Cardiolipin Biosynthesis CL(20:2(11Z,14Z)/20:2(11Z,14Z)/18:4(6Z,9Z,12Z,15Z)/22:5(4Z,7Z,10Z,13Z,16Z)) (SMP0329676)

Organism: Mus musculus
Category: Metabolite Pathway / Metabolic

Description
Cardiolipin (CL) is an important component of the inner mitochondrial membrane where it constitutes about 20% of the total lipid composition. It is essential for the optimal function of numerous enzymes that are involved in mitochondrial energy metabolism (Wikipedia). Cardiolipin biosynthesis occurs mainly in the mitochondria, but there also exists an alternative synthesis route for CDP-diacylglycerol that takes place in the endoplasmic reticulum. This second route may supplement this pathway. All membrane-localized enzymes are coloured dark green in the image. First, dihydroxyacetone phosphate (or glycerone phosphate) from glycolysis is used by the cytosolic enzyme glycerol-3-phosphate dehydrogenase [NAD(+)] to synthesize sn-glycerol 3-phosphate. Second, the mitochondrial outer membrane enzyme glycerol-3-phosphate acyltransferase esterifies an acyl-group to the sn-1 position of sn-glycerol 3-phosphate to form 1-acyl-sn-glycerol 3-phosphate (lysophosphatidic acid or LPA). Third, the enzyme 1-acyl-sn-glycerol-3-phosphate acyltransferase converts LPA into phosphatidic acid (PA or 1,2-diacyl-sn-glycerol 3-phosphate) by esterifying an acyl-group to the sn-2 position of the glycerol backbone. PA is then transferred to the inner mitochondrial membrane to continue cardiolipin synthesis. Fourth, magnesium-dependent phosphatidate cytidylyltransferase catalyzes the conversion of PA into CDP-diacylglycerol. Fifth, CDP-diacylglycerol--glycerol-3-phosphate 3-phosphatidyltransferase synthesizes phosphatidylglycerophosphate (PGP). Sixth, phosphatidylglycerophosphatase and protein-tyrosine phosphatase dephosphorylates PGP to form phosphatidylglycerol (PG). Last, cardiolipin synthase catalyzes the synthesis of cardiolipin by transferring a phosphatidyl group from a second CDP-diacylglycerol to PG. It requires a divalent metal cation cofactor.

Reactions among these elements
1. Dihydroxyacetone phosphate + NADH => Glycerol 3-phosphate + NAD; enzyme: Glycerol-3-phosphate dehydrogenase [NAD(+)], cytoplasmic (Gpd1)
2. Eicosadienoyl-CoA + Glycerol 3-phosphate => Coenzyme A + LysoPA(20:2(11Z,14Z)/0:0); enzyme: Glycerol-3-phosphate acyltransferase (Gpam)
3. LysoPA(20:2(11Z,14Z)/0:0) + Eicosadienoyl-CoA => Coenzyme A + PA(20:2(11Z,14Z)/20:2(11Z,14Z)); enzyme: 1-Acyl-sn-glycerol-3-phosphate acyltransferase epsilon

Proteins
Glycerol-3-phosphate dehydrogenase [NAD(+)], cytoplasmic (Gpd1, P13707); Glycerol-3-phosphate dehydrogenase [NAD(+)], cytoplasmic (Gpd1, Q5DTS5); 1-Acyl-sn-glycerol-3-phosphate acyltransferase epsilon (Agpat5, Q9D1E8); 1-acyl-sn-glycerol-3-phosphate acyltransferase epsilon (Agpat5, Q8CGN6); Phosphatidate cytidylyltransferase 2 (Cds2, Q99L43); Phosphatidate cytidylyltransferase 2 (Cds2, Q6NSU1); CDP-diacylglycerol--glycerol-3-phosphate 3-phosphatidyltransferase, mitochondrial (Pgs1, Q8BHF7); CDP-diacylglycerol--glycerol-3-phosphate 3-phosphatidyltransferase, mitochondrial (Pgs1, Q8R4R7); Phosphatidylglycerophosphatase and protein-tyrosine phosphatase 1 (Ptpmt1, Q66GT5); Phosphatidylglycerophosphatase and protein-tyrosine phosphatase 1 (Ptpmt1, Q9D622); Glycerol-3-phosphate acyltransferase; Cardiolipin synthase

Genes in the diagram
Gpam, Crls1

Metabolites
Coenzyme A; Cytidine monophosphate; Cytidine triphosphate; Dihydroxyacetone phosphate; Eicosadienoyl-CoA; Glycerol 3-phosphate; Hydrogen Ion; LysoPA(20:2(11Z,14Z)/0:0); NAD; NADH; PA(20:2(11Z,14Z)/20:2(11Z,14Z)); PG(16:0/16:0); Phosphate; Pyrophosphate; Water

References
PMID 3027100, PMID 3755721, PMID 3015943, PMID 1721057, PMID 16682971, PMID 16141072